Glycolysis / Gluconeogenesis in Oleidesulfovibrio alaskensis G20
Subsystem of KBase model GCF_000012665.1, a genome-scale metabolic model of Oleidesulfovibrio alaskensis G20. It holds 16 reactions and 26 genes.
The model file names no subsystems; reactions are grouped by the subsystem or pathway that their identifiers have in BiGG, VMH, KEGG or MetaCyc, so a group may be only a fragment of its pathway.

1. ATP:pyruvate 2-O-phosphotransferase, EC 2.7.1.40
   ATP + Pyruvate <-> ADP + Phosphoenolpyruvate + H+  (cytosol)
   Genes: DDE_RS04685

2. 2-phospho-D-glycerate hydro-lyase (phosphoenolpyruvate-forming), EC 4.2.1.11
   2-Phospho-D-glycerate <-> H2O + Phosphoenolpyruvate  (cytosol)
   Genes: DDE_RS01265

3. D-Glyceraldehyde-3-phosphate:NAD+ oxidoreductase(phosphorylating), EC 1.2.1.12, 1.2.1.59
   NAD + Phosphate + Glyceraldehyde3-phosphate <-> NADH + H+ + 1,3-Bisphospho-D-glycerate  (cytosol)
   Genes: DDE_RS10780 and DDE_RS17145

4. ATP:3-phospho-D-glycerate 1-phosphotransferase, EC 2.7.2.3
   ATP + 3-Phosphoglycerate <-> ADP + 1,3-Bisphospho-D-glycerate  (cytosol)
   Genes: DDE_RS12115

5. 3-Phospho-D-glyceroyl phosphate phosphohydrolase, EC 3.6.1.7
   H2O + 1,3-Bisphospho-D-glycerate -> Phosphate + H+ + 3-Phosphoglycerate  (cytosol)
   Genes: DDE_RS09965

6. 2-Phospho-D-glycerate 2,3-phosphomutase, EC 5.4.2.1, 5.4.2.11, 5.4.2.12
   2-Phospho-D-glycerate <-> 3-Phosphoglycerate  (cytosol)
   Genes: (DDE_RS03300 and DDE_RS13780) or DDE_RS07985

7. D-glyceraldehyde-3-phosphate aldose-ketose-isomerase, EC 5.3.1.1
   Glyceraldehyde3-phosphate <-> Glycerone-phosphate  (cytosol)
   Genes: DDE_RS09120

8. glycogen synthase (ADPGlc), EC 2.4.1.21
   ADPglucose + glycogen(n-1) <-> ADP + Glycogen  (cytosol)
   Genes: DDE_RS10525

9. ATP:beta-D-glucose 6-phosphotransferase, EC 2.7.1.1, 2.7.1.2
   ATP + beta-D-Glucose <-> ADP + H+ + beta-D-Glucose 6-phosphate  (cytosol)
   Genes: DDE_RS06595

10. beta-D-Glucose 6-phosphate ketol-isomerase, EC 5.3.1.9
   beta-D-Glucose 6-phosphate <-> D-fructose-6-phosphate  (cytosol)
   Genes: DDE_RS16495

11. alpha-D-Glucose 6-phosphate ketol-isomerase, EC 5.1.3.15, 5.3.1.9
   D-glucose-6-phosphate <-> beta-D-Glucose 6-phosphate  (cytosol)
   Genes: DDE_RS16495

12. Ethanol:NAD+ oxidoreductase, EC 1.1.1.1, 1.1.1.71
   NAD + Ethanol <-> NADH + H+ + Acetaldehyde  (cytosol)
   Genes: DDE_RS15020 and DDE_RS14075 and DDE_RS16210 and DDE_RS16160

13. rxn00544, EC 4.1.1.1
   TPP + Acetaldehyde <-> 2-Hydroxyethyl-ThPP  (cytosol)
   Genes: DDE_RS10730

14. pyruvate:thiamin diphosphate acetaldehydetransferase (decarboxylating), EC 1.2.4.1, 2.2.1.6, 4.1.1.1
   Pyruvate + TPP + H+ -> CO2 + 2-Hydroxyethyl-ThPP  (cytosol)
   Genes: DDE_RS10730 or (DDE_RS09985 and DDE_RS01770 and DDE_RS14380 and DDE_RS09980 and DDE_RS01765)

15. Acetate:CoA ligase (AMP-forming), EC 6.2.1.1
   ATP + CoA + Acetate <-> PPi + AMP + Acetyl-CoA + H+  (cytosol)
   Genes: DDE_RS12960 and DDE_RS14730

16. alpha-D-Glucose 1-phosphate 1,6-phosphomutase, EC 5.4.2.2, 5.4.2.5
   Glucose-1-phosphate <-> D-glucose-6-phosphate  (cytosol)
   Genes: DDE_RS07710

Genes: DDE_RS10730, DDE_RS04685, DDE_RS10780, DDE_RS17145, DDE_RS16495, DDE_RS09120, DDE_RS10525, DDE_RS06595, DDE_RS12115, DDE_RS03300, DDE_RS13780, DDE_RS07985, DDE_RS09965, DDE_RS15020, DDE_RS14075, DDE_RS16210, DDE_RS16160, DDE_RS09985, DDE_RS01770, DDE_RS14380, DDE_RS09980, DDE_RS01765, DDE_RS01265, DDE_RS12960, DDE_RS14730, DDE_RS07710